SRR9219983.asm1 (Gibbons-Lab/2021_microbiome_course_data): Nucleotides and nucleic acids
Organism: an organism or community that the file does not name
8 reactions and 4 genes.
The model file names no subsystems; reactions are grouped by the subsystem or pathway that their identifiers have in BiGG, VMH, KEGG or MetaCyc, so a group may be only a fragment of its pathway.

1. 3  nucleotidase  3  AMP, EC 3.1.3.6
   3 AMP + H2O <-> Adenosine + Phosphate  (cytosol)
   Genes: k141_199_36
   Rhea 27898, 27899; KEGG R01562; MetaNetX MNXR94935

2. 3  nucleotidase  3  UMP, EC 3.1.3.6
   3 UMP + H2O <-> Phosphate + Uridine  (cytosol)
   Genes: k141_199_36
   Rhea 27890, 27891; KEGG R01877; MetaNetX MNXR94932

3. 3  nucleotidase  3  cMP, EC 3.1.3.6
   3 CMP + H2O <-> Cytidine + Phosphate  (cytosol)
   Genes: k141_199_36
   Rhea 27894, 27895; KEGG R02370; MetaNetX MNXR94934

4. 3  nucleotidase  guanosine 3  phosphate, EC 3.1.3.6
   Guanosine 3 phosphate + H2O <-> Guanosine + Phosphate  (cytosol)
   Genes: k141_199_36
   Rhea 27862, 27863; KEGG R02148; MetaNetX MNXR94936

5. Deoxycytidine kinase, EC 2.7.1.145, 2.7.1.213, 2.7.1.74
   ATP + Deoxycytidine -> ADP + DCMP + H+  (cytosol)
   Genes: k141_204_72
   Rhea 46040, 46041; KEGG R01666; MetaNetX MNXR95433

6. Phosphoribosylformylglycinamidine synthase, EC 6.3.5.3
   ATP + N2-Formyl-N1-(5-phospho-D-ribosyl)glycinamide + L-Glutamine + H2O -> ADP + 2-(Formamido)-N1-(5-phospho-D-ribosyl)acetamidine + L-Glutamate + 2 H+ + Phosphate  (cytosol)
   Genes: k141_152_42
   Rhea 17129, 17130; MetaNetX MNXR138721

7. Phosphoribosylaminoimidazole synthetase, EC 6.3.3.1
   ATP + 2-(Formamido)-N1-(5-phospho-D-ribosyl)acetamidine -> ADP + 5-amino-1-(5-phospho-D-ribosyl)imidazole + H+ + Phosphate  (cytosol)
   Genes: k141_152_46
   Rhea 23032, 23033; MetaNetX MNXR138720

8. Uricase, EC 1.7.3.3
   2 H2O + O2 + Urate -> Allantoin + CO2 + Hydrogen peroxide  (cytosol)
   Rhea 30651, 30652; MetaNetX MNXR105159

Genes: k141_199_36, k141_204_72, k141_152_46, k141_152_42